Pathway: Nitrogen cycle - Janthinobacterium svalbardensis
KEGG pathway jsv01310
Organism: Janthinobacterium svalbardensis (Prokaryotes > Bacteria > Betaproteobacteria > Janthinobacterium)
Derived from the reference map by orthology, which does not show that the pathway is active here.
Class: Pathway map

This map is essentially the same as map00910 Nitrogen metabolism, but an emphasis here is how chemical compounds are transformed as a biogeochemical cycle and how different microorganisms are involved in specific transformation processes represented by KEGG module M numbers. They include: nitrogen fixation of converting atmospheric nitrogen to ammonia by diazotrophs, such as Rhizobium and Klebsiella, nitrification or oxidation of ammonia to nitrite and nitrate by denitrifying bacteria, such as Nitrosospira, denitrification or reduction of nitrate ultimately to molecular nitrogen by denitrifying bacteria, such as Pseudomonas, dissimilatory nitrate reduction from nitrate to ammonia by many bacteria including Enterobacteria, and annamox or anaerobic ammonium oxidation for conversion of nitrite and ammonium ion directly to molecular nitrogen by certain Planctomycetota. In the nitrogen cycle, eukaryotes are involved only in the energy-consuming assimilatory nitrate reduction. More details of organism groups responsible for each transformation step can be viewed from Taxonomy mapping.

## Dissimilatory nitrate reduction, nitrate => ammonia (module M00530, complete in this genome)
1. Nitrate => Nitrite. Nitrite + Acceptor + H2O <=> Nitrate + Reduced acceptor (R00798, EC 1.7.99.-). Catalysed by nitrate reductase / nitrite oxidoreductase, alpha subunit: CNX70_14400; nitrate reductase / nitrite oxidoreductase, beta subunit: narH (CNX70_14405); assimilatory nitrate reductase catalytic subunit: CNX70_19605; nitrate reductase gamma subunit: narI (CNX70_14415). Alternatively: Nitrate + Hydroquinone <=> Nitrite + Quinone + H2O (R09497, EC 1.7.5.1). Catalysed by nitrate reductase / nitrite oxidoreductase, alpha subunit: CNX70_14400; nitrate reductase / nitrite oxidoreductase, beta subunit: narH; nitrate reductase gamma subunit: narI.
2. Nitrite => Ammonia. Ammonia + 3 NAD+ + 2 H2O <=> Nitrite + 3 NADH + 3 H+ (R00787, EC 1.7.1.15, 1.7.1.4). Catalysed by nitrite reductase (NADH) large subunit: CNX70_19620; nitrite reductase (NADH) small subunit: nirD (CNX70_19615); nitrite reductase [NAD(P)H] small subunit: CNX70_24780; nitrite reductase [NAD(P)H] large subunit: CNX70_19610.

## Denitrification, nitrate => nitrogen (module M00529, partly present)
1. Nitrate => Nitrite. Reaction R00798 (CNX70_14400, narH, CNX70_19605, narI), as in step 1 of module M00530.
2. Nitrite => Nitric oxide. Nitric oxide + H2O + Ferricytochrome c <=> Nitrite + Ferrocytochrome c + H+ (R00783, EC 1.7.2.1). Catalysed by nitrite reductase (NO-forming): nirK (CNX70_25620). Alternatively: Nitric oxide + H2O + Oxidized azurin <=> Nitrite + Reduced azurin + H+ (R00785, EC 1.7.2.1). Catalysed by nitrite reductase (NO-forming): nirK.
3. Nitric oxide => Nitrous oxide. 2 Nitric oxide + 2 Ferrocytochrome c + 2 H+ <=> Nitrous oxide + 2 Ferricytochrome c + H2O (R00294, EC 1.7.2.5). Catalysed by nitric oxide reductase subunit B: CNX70_25610.
4. Nitrous oxide => Nitrogen. Reaction R02804. No gene is listed for this step.

## Modules complete in this genome
Assimilatory nitrate reduction, nitrate => ammonia (M00531)
Dissimilatory nitrate reduction, nitrate => ammonia (M00530)
